One subsystem of GCA_001025215.1 (dienerlab/2026_strain_course), a genome-scale metabolic model of an organism or community that the file does not name: 32 reactions and 6 genes.

1. Butyryl-[acyl-carrier protein]:malonyl-CoA C-acyltransferase(decarboxylating, oxoacyl- and enoyl-reducing), EC 2.3.1.85, 2.3.1.86
   H+ + NADH + But-2-enoyl-[acyl-carrier protein] -> NAD + Butyryl-ACP  (cytosol)
   Genes: AP012330_1_1550 or AP012330_1_258 or AP012330_1_813 or AP012330_1_875 or AP012330_1_995
   KEGG R04429; MetaNetX MNXR108883

2. butyryl-[acyl-carrier protein]:malonyl-[acyl-carrier-protein] C-acyltransferase (decarboxylating), EC 2.3.1.85, 2.3.1.86
   H+ + Butyryl-ACP + Malonyl-acyl-carrierprotein- -> CO2 + 3-Oxohexanoyl-[acp] + ACP  (cytosol)
   Genes: AP012330_1_1550 or AP012330_1_813 or AP012330_1_875 or AP012330_1_995
   KEGG R04952; MetaNetX MNXR109245

3. (3R)-3-Hydroxyhexanoyl-[acyl-carrier-protein]:NADP+ oxidoreductase, EC 2.3.1.85, 2.3.1.86
   NADP + D-3-Hydroxyhexanoyl-[acp] <-> H+ + NADPH + 3-Oxohexanoyl-[acp]  (cytosol)
   Genes: AP012330_1_1550 or AP012330_1_258 or AP012330_1_813 or AP012330_1_875 or AP012330_1_995
   KEGG R04953; MetaNetX MNXR94952

4. Dodecanoyl-[acyl-carrier protein]:malonyl-CoA C-acyltransferase(decarboxylating, oxoacyl- and enoyl-reducing), EC 2.3.1.85, 2.3.1.86
   H+ + NADH + (2E)-Dodecenoyl-[acp] -> NAD + Dodecanoyl-ACP  (cytosol)
   Genes: AP012330_1_1550 or AP012330_1_258 or AP012330_1_813 or AP012330_1_875 or AP012330_1_995
   KEGG R04724; MetaNetX MNXR109080

5. dodecanoyl-[acyl-carrier-protein]:malonyl-[acyl-carrier-protein] C-acyltransferase (decarboxylating), EC 2.3.1.85, 2.3.1.86
   H+ + Dodecanoyl-ACP + Malonyl-acyl-carrierprotein- -> CO2 + 3-oxotetradecanoyl-acp + ACP  (cytosol)
   Genes: AP012330_1_1550 or AP012330_1_813 or AP012330_1_875 or AP012330_1_995
   KEGG R04726; MetaNetX MNXR109082

6. (3R)-3-Hydroxytetradecanoyl-[acyl-carrier-protein]:NADP+ oxidoreductase, EC 2.3.1.85, 2.3.1.86
   NADP + HMA <-> H+ + NADPH + 3-oxotetradecanoyl-acp  (cytosol)
   Genes: AP012330_1_1550 or AP012330_1_258 or AP012330_1_813 or AP012330_1_875 or AP012330_1_995
   KEGG R04566; MetaNetX MNXR94944

7. Dodecanoyl-[acyl-carrier-protein] hydrolase, EC 3.1.2.21
   H2O + Dodecanoyl-ACP -> H+ + ACP + ddca  (cytosol)
   Genes: AP012330_1_1425
   KEGG R04014; MetaNetX MNXR108591

8. (3R)-3-Hydroxybutanoyl-[acyl-carrier-protein] hydro-lyase, EC 2.3.1.85, 2.3.1.86
   D-3-Hydroxyhexanoyl-[acp] <-> H2O + (2E)-Hexenoyl-[acp]  (cytosol)
   Genes: AP012330_1_1550 or AP012330_1_258 or AP012330_1_813 or AP012330_1_875 or AP012330_1_995
   KEGG R04954; MetaNetX MNXR94887

9. Hexanoyl-[acyl-carrier protein]:malonyl-CoA C-acyltransferase(decarboxylating, oxoacyl- and enoyl-reducing), EC 2.3.1.85, 2.3.1.86
   H+ + NADH + (2E)-Hexenoyl-[acp] -> NAD + Hexanoyl-ACP  (cytosol)
   Genes: AP012330_1_1550 or AP012330_1_258 or AP012330_1_813 or AP012330_1_875 or AP012330_1_995
   KEGG R04955; MetaNetX MNXR109246

10. hexanoyl-[acyl-carrier protein]:malonyl-[acyl-carrier-protein] C-acyltransferase (decarboxylating), EC 2.3.1.85, 2.3.1.86
   H+ + Hexanoyl-ACP + Malonyl-acyl-carrierprotein- -> CO2 + 3-oxooctanoyl-acp + ACP  (cytosol)
   Genes: AP012330_1_1550 or AP012330_1_813 or AP012330_1_875 or AP012330_1_995
   KEGG R04957; MetaNetX MNXR109248

11. (3R)-3-Hydroxyoctanoyl-[acyl-carrier-protein]:NADP+ oxidoreductase, EC 2.3.1.85, 2.3.1.86
   NADP + (R)-3-Hydroxyoctanoyl-[acyl-carrier protein] <-> H+ + NADPH + 3-oxooctanoyl-acp  (cytosol)
   Genes: AP012330_1_1550 or AP012330_1_258 or AP012330_1_813 or AP012330_1_875 or AP012330_1_995
   KEGG R04536; MetaNetX MNXR94953

12. (3R)-3-Hydroxypalmitoyl-[acyl-carrier-protein] hydro-lyase, EC 2.3.1.85, 2.3.1.86
   R-3-hydroxypalmitoyl-acyl-carrierprotein- <-> H2O + (2E)-Hexadecenoyl-[acp]  (cytosol)
   Genes: AP012330_1_1550 or AP012330_1_258 or AP012330_1_813 or AP012330_1_875 or AP012330_1_995
   KEGG R04544; MetaNetX MNXR94881

13. Hexadecanoyl-[acyl-carrier protein]:malonyl-CoA C-acyltransferase(decarboxylating, oxoacyl- and enoyl-reducing), EC 2.3.1.85, 2.3.1.86
   H+ + NADH + (2E)-Hexadecenoyl-[acp] -> NAD + hexadecanoyl-acp  (cytosol)
   Genes: AP012330_1_1550 or AP012330_1_258 or AP012330_1_813 or AP012330_1_875 or AP012330_1_995
   KEGG R04969; MetaNetX MNXR109258

14. (3R)-3-Hydroxybutanoyl-[acyl-carrier-protein] hydro-lyase, EC 2.3.1.85, 2.3.1.86
   (R)-3-Hydroxyoctanoyl-[acyl-carrier protein] -> H2O + (2E)-Octenoyl-[acp]  (cytosol)
   Genes: AP012330_1_1550 or AP012330_1_258 or AP012330_1_813 or AP012330_1_875 or AP012330_1_995
   KEGG R04537; MetaNetX MNXR94888

15. Octanoyl-[acyl-carrier protein]:malonyl-CoA C-acyltransferase(decarboxylating, oxoacyl- and enoyl-reducing), EC 2.3.1.85, 2.3.1.86
   H+ + NADH + (2E)-Octenoyl-[acp] -> NAD + Octanoyl-ACP  (cytosol)
   Genes: AP012330_1_1550 or AP012330_1_258 or AP012330_1_813 or AP012330_1_875 or AP012330_1_995
   KEGG R04958; MetaNetX MNXR109249

16. Octanoyl-[acyl-carrier protein]:malonyl-[acyl-carrier-protein] C-acyltransferase (decarboxylating), EC 2.3.1.85, 2.3.1.86
   H+ + Octanoyl-ACP + Malonyl-acyl-carrierprotein- -> CO2 + 3-oxodecanoyl-acp + ACP  (cytosol)
   Genes: AP012330_1_1550 or AP012330_1_813 or AP012330_1_875 or AP012330_1_995
   KEGG R04960; MetaNetX MNXR109251

17. (3R)-3-Hydroxydecanoyl-[acyl-carrier-protein]:NADP+ oxidoreductase, EC 2.3.1.85, 2.3.1.86
   H+ + NADPH + 3-oxodecanoyl-acp -> NADP + (R)-3-Hydroxydecanoyl-[acyl-carrier protein]  (cytosol)
   Genes: AP012330_1_1550 or AP012330_1_258 or AP012330_1_813 or AP012330_1_875 or AP012330_1_995
   KEGG R04534; MetaNetX MNXR94941

18. (3R)-3-Hydroxybutanoyl-[acyl-carrier-protein] hydro-lyase, EC 2.3.1.85, 2.3.1.86
   (R)-3-Hydroxydecanoyl-[acyl-carrier protein] <-> H2O + (2E)-Decenoyl-[acp]  (cytosol)
   Genes: AP012330_1_1550 or AP012330_1_258 or AP012330_1_813 or AP012330_1_875 or AP012330_1_995
   KEGG R04535; MetaNetX MNXR94876

19. Decanoyl-[acyl-carrier protein]:malonyl-CoA C-acyltransferase(decarboxylating, oxoacyl- and enoyl-reducing), EC 2.3.1.85, 2.3.1.86
   H+ + NADH + (2E)-Decenoyl-[acp] -> NAD + Decanoyl-ACP  (cytosol)
   Genes: AP012330_1_1550 or AP012330_1_258 or AP012330_1_813 or AP012330_1_875 or AP012330_1_995
   KEGG R04961; MetaNetX MNXR109252

20. Decanoyl-[acyl-carrier protein]:malonyl-[acyl-carrier-protein] C-acyltransferase (decarboxylating), EC 2.3.1.85, 2.3.1.86
   H+ + Decanoyl-ACP + Malonyl-acyl-carrierprotein- -> CO2 + 3-oxododecanoyl-acp + ACP  (cytosol)
   Genes: AP012330_1_1550 or AP012330_1_813 or AP012330_1_875 or AP012330_1_995
   KEGG R04963; MetaNetX MNXR109254

21. (3R)-3-Hydroxydodecanoyl-[acyl-carrier-protein]:NADP+ oxidoreductase, EC 2.3.1.85, 2.3.1.86
   NADP + D-3-Hydroxydodecanoyl-[acp] <-> H+ + NADPH + 3-oxododecanoyl-acp  (cytosol)
   Genes: AP012330_1_1550 or AP012330_1_258 or AP012330_1_813 or AP012330_1_875 or AP012330_1_995
   KEGG R04964; MetaNetX MNXR94942

22. fatty-acyl-ACP hydrolase, EC 3.1.2.14
   H2O + Decanoyl-ACP -> H+ + ACP + Decanoate  (cytosol)
   KEGG R08158; MetaNetX MNXR111735

23. fatty-acyl-ACP hydrolase, EC 3.1.2.14
   H2O + Octanoyl-ACP -> H+ + ACP + octanoate  (cytosol)
   KEGG R08157; MetaNetX MNXR111734

24. (3R)-3-Hydroxypalmitoyl-[acyl-carrier-protein] hydro-lyase, EC 2.3.1.85, 2.3.1.86
   HMA <-> H2O + (2E)-Tetradecenoyl-[acp]  (cytosol)
   Genes: AP012330_1_1550 or AP012330_1_258 or AP012330_1_813 or AP012330_1_875 or AP012330_1_995
   KEGG R04568; MetaNetX MNXR94879

25. Tetradecanoyl-[acyl-carrier protein]:malonyl-CoA C-acyltransferase(decarboxylating, oxoacyl- and enoyl-reducing), EC 2.3.1.85, 2.3.1.86
   H+ + NADH + (2E)-Tetradecenoyl-[acp] -> NAD + Myristoyl-ACP  (cytosol)
   Genes: AP012330_1_1550 or AP012330_1_258 or AP012330_1_813 or AP012330_1_875 or AP012330_1_995
   KEGG R04966; MetaNetX MNXR109255

26. Tetradecanoyl-[acyl-carrier protein]:malonyl-[acyl-carrier-protein] C-acyltransferase (decarboxylating), EC 2.3.1.85, 2.3.1.86
   H+ + Myristoyl-ACP + Malonyl-acyl-carrierprotein- -> CO2 + 3-oxohexadecanoyl-acp + ACP  (cytosol)
   Genes: AP012330_1_1550 or AP012330_1_813 or AP012330_1_875 or AP012330_1_995
   KEGG R04968; MetaNetX MNXR109257

27. (3R)-3-Hydroxypalmitoyl-[acyl-carrier-protein]:NADP+ oxidoreductase, EC 2.3.1.85, 2.3.1.86
   NADP + R-3-hydroxypalmitoyl-acyl-carrierprotein- <-> H+ + NADPH + 3-oxohexadecanoyl-acp  (cytosol)
   Genes: AP012330_1_1550 or AP012330_1_258 or AP012330_1_813 or AP012330_1_875 or AP012330_1_995
   KEGG R04543; MetaNetX MNXR94946

28. fatty-acyl-ACP hydrolase, EC 3.1.2.14
   H2O + Myristoyl-ACP -> H+ + ACP + Myristic acid  (cytosol)
   KEGG R08159; MetaNetX MNXR111736

29. (3R)-3-Hydroxybutanoyl-[acyl-carrier protein]:NADP+ oxidoreductase, EC 2.3.1.85, 2.3.1.86
   NADP + (R)-3-Hydroxybutanoyl-[acyl-carrier protein] <-> H+ + NADPH + Acetoacetyl-ACP  (cytosol)
   Genes: AP012330_1_1550 or AP012330_1_258 or AP012330_1_813 or AP012330_1_875 or AP012330_1_995
   KEGG R04533; MetaNetX MNXR94951

30. Acyl-[acyl-carrier-protein]:malonyl-[acyl-carrier-protein] C-acyltransferase (decarboxylating), EC 2.3.1.85, 2.3.1.86
   H+ + Malonyl-acyl-carrierprotein- + Acetyl-ACP -> CO2 + Acetoacetyl-ACP + ACP  (cytosol)
   Genes: AP012330_1_1550 or AP012330_1_813 or AP012330_1_875 or AP012330_1_995
   KEGG R04355; MetaNetX MNXR100912

31. fatty-acyl-ACP hydrolase, EC 3.1.2.14
   H2O + Octadecanoyl-ACP -> H+ + ACP + ocdca  (cytosol)

32. RXN-9548, EC 3.1.2.14
   H2O + Stearoyl-[acyl-carrier protein] -> H+ + ACP + ocdca  (cytosol)

Genes: AP012330_1_1550, AP012330_1_258, AP012330_1_813, AP012330_1_875, AP012330_1_995, AP012330_1_1425

Subsystem: cis-vaccenate biosynthesis